Metabolic pathways - Streptomyces nigra (part 7 of 9)
KEGG pathway snz01100
Organism: Streptomyces nigra (Prokaryotes > Bacteria > Actinomycetota > Streptomyces)
Derived from the reference map by orthology, which does not show that the pathway is active here.
Only part of this genome's gene assignments is listed here.

Further reactions:
  2-Deoxy-5-keto-D-gluconic acid 6-phosphate <=> 2-Deoxy-5-keto-D-gluconic acid. 2-Deoxy-5-keto-D-gluconic acid + ATP <=> 2-Deoxy-5-keto-D-gluconic acid 6-phosphate + ADP (R05661, EC 2.7.1.92). Catalysed by 5-dehydro-2-deoxygluconokinase: iolC (DC008_12030), iolC (DC008_30030).
  D-Fructose 6-phosphate <=> D-Fructose 1,6-bisphosphate. Diphosphate + D-Fructose 6-phosphate <=> Orthophosphate + D-Fructose 1,6-bisphosphate (R00764, EC 2.7.1.90). Catalysed by ATP-dependent phosphofructokinase / diphosphate-dependent phosphofructokinase: DC008_04275, DC008_08995, DC008_24325.
  D-Ribulose 5-phosphate <=> D-Ribitol 5-phosphate. D-Ribitol 5-phosphate + NADP+ <=> D-Ribulose 5-phosphate + NADPH + H+ (R01525, EC 1.1.1.405). Catalysed by ribitol-5-phosphate 2-dehydrogenase (NADP+) / D-ribitol-5-phosphate cytidylyltransferase: DC008_11175.
  D-Ribulose 5-phosphate <=> D-Ribulose. ATP + D-Ribulose <=> ADP + D-Ribulose 5-phosphate (R01526, EC 2.7.1.47). Catalysed by D-ribulokinase: DC008_11475.
  GTP <=> Guanosine 3'-diphosphate 5'-triphosphate. ATP + GTP <=> AMP + Guanosine 3'-diphosphate 5'-triphosphate (R00429, EC 2.7.6.5). Catalysed by GTP diphosphokinase / guanosine-3',5'-bis(diphosphate) 3'-diphosphatase: DC008_05565, DC008_26150.
  Guanosine 3'-diphosphate 5'-triphosphate <=> Guanosine 3',5'-bis(diphosphate). Guanosine 3'-diphosphate 5'-triphosphate + H2O <=> Guanosine 3',5'-bis(diphosphate) + Orthophosphate (R03409, EC 3.6.1.11, 3.6.1.40). Catalysed by exopolyphosphatase / guanosine-5'-triphosphate,3'-diphosphate pyrophosphatase: DC008_13990, DC008_19610, DC008_31490.
  Guanosine 3',5'-bis(diphosphate) <=> GDP. Guanosine 3',5'-bis(diphosphate) + H2O <=> GDP + Diphosphate (R00336, EC 3.1.7.2). Catalysed by GTP diphosphokinase / guanosine-3',5'-bis(diphosphate) 3'-diphosphatase: DC008_05565, DC008_26150.
  GDP <=> GTP. GTP + Pyruvate <=> GDP + Phosphoenolpyruvate (R00430, EC 2.7.1.40). Catalysed by pyruvate kinase: pyk.
  GTP <=> 3',5'-Cyclic GMP. GTP <=> 3',5'-Cyclic GMP + Diphosphate (R00434, EC 4.6.1.1). Catalysed by adenylate cyclase: DC008_21990.
  Guanine <=> GMP. GMP + Diphosphate <=> Guanine + 5-Phospho-alpha-D-ribose 1-diphosphate (R01229, EC 2.4.2.8). Catalysed by hypoxanthine phosphoribosyltransferase: hpt (DC008_19375).
  Xanthine <=> Xanthosine 5'-phosphate. Xanthosine 5'-phosphate + Diphosphate <=> Xanthine + 5-Phospho-alpha-D-ribose 1-diphosphate (R02142, EC 2.4.2.8). Catalysed by hypoxanthine phosphoribosyltransferase: hpt.
  Xanthosine 5'-phosphate <=> Xanthosine. Xanthosine 5'-phosphate + H2O <=> Xanthosine + Orthophosphate (R02719, EC 3.1.3.5). Catalysed by 5'-nucleotidase: DC008_16050; 5'-nucleotidase: DC008_12570.
  Xanthosine <=> Xanthine. Xanthosine + Orthophosphate <=> Xanthine + alpha-D-Ribose 1-phosphate (R02297, EC 2.4.2.1). Catalysed by purine-nucleoside phosphorylase: DC008_21935.
  dGTP <=> dGMP. dGTP + H2O <=> dGMP + Diphosphate (R01855, EC 3.6.1.-). Catalysed by XTP/dITP diphosphohydrolase: rdgB (DC008_12780).
  dGTP <=> Deoxyguanosine. dGTP + H2O <=> Deoxyguanosine + Triphosphate (R01856, EC 3.1.5.1). Catalysed by dGTPase: DC008_10530.
  Deoxyguanosine <=> dGMP. dGMP + H2O <=> Deoxyguanosine + Orthophosphate (R01968, EC 3.1.3.5). Catalysed by 5'-nucleotidase: DC008_16050; 5'-nucleotidase: DC008_12570.
  Deoxyguanosine <=> Guanine. Deoxyguanosine + Orthophosphate <=> Guanine + 2-Deoxy-D-ribose 1-phosphate (R01969, EC 2.4.2.1). Catalysed by purine-nucleoside phosphorylase: DC008_21935.
  Tetrahydrofolate <=> 10-Formyltetrahydrofolate. 10-Formyltetrahydrofolate + H2O <=> Formate + Tetrahydrofolate (R00944, EC 3.5.1.10). Catalysed by formyltetrahydrofolate deformylase: purU (DC008_15055).
  Folinic acid <=> 5,10-Methenyltetrahydrofolate. ATP + Folinic acid + H+ <=> ADP + Orthophosphate + 5,10-Methenyltetrahydrofolate (R02301, EC 6.3.3.2). Catalysed by 5-formyltetrahydrofolate cyclo-ligase: DC008_14475.
  Tetrahydrofolate <=> 10-Formyltetrahydrofolate. L-Methionyl-tRNA + 10-Formyltetrahydrofolate <=> Tetrahydrofolate + N-Formylmethionyl-tRNA (R03940, EC 2.1.2.9). Catalysed by methionyl-tRNA formyltransferase: DC008_03495, DC008_05375.
  Tetrahydrofolate <=> 5,10-Methenyltetrahydrofolate. 5'-Phosphoribosylglycinamide + 5,10-Methenyltetrahydrofolate + H2O <=> 5'-Phosphoribosyl-N-formylglycinamide + Tetrahydrofolate (R04326, EC 2.1.2.2). Catalysed by phosphoribosylglycinamide formyltransferase 1: DC008_21395.
  Thiosulfate <=> Sulfite. Thiosulfate + Cyanide ion <=> Sulfite + Thiocyanate (R01931, EC 2.8.1.1). Catalysed by thiosulfate/3-mercaptopyruvate sulfurtransferase: DC008_15985, DC008_26420.
  Adenylyl sulfate <=> P1,P4-Bis(5'-adenosyl)tetraphosphate. Adenylyl sulfate + ATP <=> Sulfate + P1,P4-Bis(5'-adenosyl)tetraphosphate (R01618, EC 2.7.7.53). Catalysed by ATP adenylyltransferase: DC008_05650.
  AMP <=> Adenosine. ATP + Adenosine <=> ADP + AMP (R00185, EC 2.7.1.20). Catalysed by adenosine kinase: DC008_09165.
  Adenosine <=> Adenine. Adenosine + Orthophosphate <=> Adenine + alpha-D-Ribose 1-phosphate (R01561, EC 2.4.2.1). Catalysed by purine-nucleoside phosphorylase: DC008_21935; purine-nucleoside/S-methyl-5'-thioadenosine phosphorylase / adenosine deaminase: pgeF.
  AMP <=> Adenine. AMP + Diphosphate <=> Adenine + 5-Phospho-alpha-D-ribose 1-diphosphate (R00190, EC 2.4.2.7). Catalysed by adenine phosphoribosyltransferase: DC008_05570.
  P1,P4-Bis(5'-adenosyl)tetraphosphate <=> ADP. ADP + ATP <=> Orthophosphate + P1,P4-Bis(5'-adenosyl)tetraphosphate (R00126, EC 2.7.7.53). Catalysed by ATP adenylyltransferase: DC008_05650.
  ATP <=> 3',5'-Cyclic AMP. ATP <=> 3',5'-Cyclic AMP + Diphosphate (R00089, EC 4.6.1.1). Catalysed by adenylate cyclase: DC008_21990.
  3',5'-Cyclic AMP <=> AMP. 3',5'-Cyclic AMP + H2O <=> AMP (R00191, EC 3.1.4.53). Catalysed by 3',5'-cyclic-AMP phosphodiesterase: DC008_14375, DC008_33955.
  dATP <=> dADP. dATP + Pyruvate <=> dADP + Phosphoenolpyruvate (R01138, EC 2.7.1.40). Catalysed by pyruvate kinase: pyk.
  dADP <=> dAMP. ATP + dAMP <=> ADP + dADP (R01547, EC 2.7.4.3). Catalysed by adenylate kinase: DC008_20910.
  dAMP <=> Deoxyadenosine. dAMP + H2O <=> Deoxyadenosine + Orthophosphate (R02088, EC 3.1.3.5). Catalysed by 5'-nucleotidase: DC008_16050; 5'-nucleotidase: DC008_12570.
  Deoxyadenosine <=> Deoxyinosine. Deoxyadenosine + H2O <=> Deoxyinosine + Ammonia (R02556, EC 3.5.4.4). Catalysed by adenosine deaminase: DC008_02580, DC008_20680, DC008_21850.
  Deoxyadenosine <=> Adenine. Deoxyadenosine + Orthophosphate <=> Adenine + 2-Deoxy-D-ribose 1-phosphate (R02557, EC 2.4.2.1). Catalysed by purine-nucleoside phosphorylase: DC008_21935.
  Methanesulfonic acid <=> Sulfite. Methanesulfonic acid + Reduced FMN + Oxygen <=> FMN + Sulfite + H2O + Formaldehyde (R10206, EC 1.14.14.34, 1.14.14.5). Catalysed by FMN reductase: DC008_19895, ssuE (DC008_30205); alkanesulfonate monooxygenase: DC008_30180.
  L-Methionine <=> Methanethiol. L-Methionine + H2O <=> Methanethiol + Ammonia + 2-Oxobutanoate (R00654, EC 4.4.1.11). Catalysed by methionine-gamma-lyase: DC008_04555.
  Cob(I)yrinate a,c diamide <=> Adenosyl cobyrinate a,c diamide. Cob(I)yrinate a,c diamide + ATP <=> Adenosyl cobyrinate a,c diamide + Triphosphate (R05220, EC 2.5.1.17). Catalysed by cob(I)alamin adenosyltransferase: DC008_24045; cob(I)alamin adenosyltransferase: cobO.
  1-(5'-Phosphoribosyl)-5-amino-4-imidazolecarboxamide <=> 5-Amino-4-imidazolecarboxyamide. 1-(5'-Phosphoribosyl)-5-amino-4-imidazolecarboxamide + Diphosphate <=> 5-Amino-4-imidazolecarboxyamide + 5-Phospho-alpha-D-ribose 1-diphosphate (R04378, EC 2.4.2.7). Catalysed by adenine phosphoribosyltransferase: DC008_05570.
  Hypoxanthine <=> Deoxyinosine. Deoxyinosine + Orthophosphate <=> Hypoxanthine + 2-Deoxy-D-ribose 1-phosphate (R02748, EC 2.4.2.1). Catalysed by purine-nucleoside phosphorylase: DC008_21935.
  IMP <=> Hypoxanthine. IMP + Diphosphate <=> Hypoxanthine + 5-Phospho-alpha-D-ribose 1-diphosphate (R01132, EC 2.4.2.8). Catalysed by hypoxanthine phosphoribosyltransferase: hpt.
  IMP <=> GMP. IMP + Ammonia + NADP+ <=> GMP + NADPH + H+ (R01134, EC 1.7.1.7). Catalysed by GMP reductase: DC008_05345.
  Dimethylallyl diphosphate <=> tRNA containing 6-isopentenyladenosine. Dimethylallyl diphosphate + tRNA adenine <=> Diphosphate + tRNA containing 6-isopentenyladenosine (R01122, EC 2.5.1.75). Catalysed by tRNA dimethylallyltransferase: DC008_26135.
  3-Methyl-2-oxobutanoic acid <=> L-Valine. L-Valine + Pyruvate <=> 3-Methyl-2-oxobutanoic acid + L-Alanine (R01215, EC 2.6.1.66). Catalysed by alanine-synthesizing transaminase: DC008_22200, DC008_27965.
  3-Methyl-2-oxobutanoic acid <=> L-Valine. L-Valine + H2O + NAD+ <=> 3-Methyl-2-oxobutanoic acid + Ammonia + NADH + H+ (R01434, EC 1.4.1.23). Catalysed by valine dehydrogenase (NAD+): DC008_16435.
  3-Methyl-2-oxobutanoic acid <=> [Dihydrolipoyllysine-residue (2-methylpropanoyl)transferase] S-(2-methylpropanoyl)dihydrolipoyllysine. 3-Methyl-2-oxobutanoic acid + Enzyme N6-(lipoyl)lysine <=> [Dihydrolipoyllysine-residue (2-methylpropanoyl)transferase] S-(2-methylpropanoyl)dihydrolipoyllysine + CO2 (R01701, EC 1.2.4.4). Catalysed by 2-oxoisovalerate dehydrogenase E1 component subunit alpha: pdhA; 2-oxoisovalerate dehydrogenase E1 component subunit beta: DC008_17815, DC008_17880.
  2-Oxobutanoate <=> Propanoyl-CoA. 2-Oxobutanoate + CoA <=> Propanoyl-CoA + Formate (R06987, EC 2.3.1.54). Catalysed by formate C-acetyltransferase: DC008_00475.
  2-Oxobutanoate <=> 2-(alpha-Hydroxypropyl)thiamine diphosphate. 2-Oxobutanoate + Thiamin diphosphate <=> 2-(alpha-Hydroxypropyl)thiamine diphosphate + CO2 (R10996, EC 1.2.4.4). Catalysed by 2-oxoisovalerate dehydrogenase E1 component subunit alpha: pdhA; 2-oxoisovalerate dehydrogenase E1 component subunit beta: DC008_17815, DC008_17880.
  2-(alpha-Hydroxypropyl)thiamine diphosphate <=> Enzyme N6-(S-propyldihydrolipoyl)lysine. 2-(alpha-Hydroxypropyl)thiamine diphosphate + Enzyme N6-(lipoyl)lysine <=> Enzyme N6-(S-propyldihydrolipoyl)lysine + Thiamin diphosphate (R10997, EC 1.2.4.4). Catalysed by 2-oxoisovalerate dehydrogenase E1 component subunit alpha: pdhA; 2-oxoisovalerate dehydrogenase E1 component subunit beta: DC008_17815, DC008_17880.
  (S)-3-Methyl-2-oxopentanoic acid <=> [Dihydrolipoyllysine-residue (2-methylpropanoyl)transferase] S-(2-methylbutanoyl)dihydrolipoyllysine. (S)-3-Methyl-2-oxopentanoic acid + Enzyme N6-(lipoyl)lysine <=> [Dihydrolipoyllysine-residue (2-methylpropanoyl)transferase] S-(2-methylbutanoyl)dihydrolipoyllysine + CO2 (R04225, EC 1.2.4.4). Catalysed by 2-oxoisovalerate dehydrogenase E1 component subunit alpha: pdhA; 2-oxoisovalerate dehydrogenase E1 component subunit beta: DC008_17815, DC008_17880.
  (S)-2-Methylbutanoyl-CoA <=> [Dihydrolipoyllysine-residue (2-methylpropanoyl)transferase] S-(2-methylbutanoyl)dihydrolipoyllysine. (S)-2-Methylbutanoyl-CoA + Enzyme N6-(dihydrolipoyl)lysine <=> CoA + [Dihydrolipoyllysine-residue (2-methylpropanoyl)transferase] S-(2-methylbutanoyl)dihydrolipoyllysine (R03174, EC 2.3.1.168). Catalysed by 2-oxoisovalerate dehydrogenase E2 component (dihydrolipoyl transacylase): DC008_17820, DC008_17885.
  alpha-D-Glucose <=> D-Fructose (R00878, EC 5.3.1.5). Catalysed by xylose isomerase: xylA (DC008_03990).
  D-Fructose <=> D-Fructose 6-phosphate. ATP + D-Fructose <=> ADP + D-Fructose 6-phosphate (R00760, EC 2.7.1.4). Catalysed by fructokinase: DC008_08035.
  D-Fructose 1-phosphate <=> Glycerone phosphate. D-Fructose 1-phosphate <=> Glycerone phosphate + D-Glyceraldehyde (R02568, EC 4.1.2.13). Catalysed by fructose-bisphosphate aldolase, class II: DC008_03325, DC008_18570.
  D-Fructose 1-phosphate <=> D-Fructose 1,6-bisphosphate. ATP + D-Fructose 1-phosphate <=> ADP + D-Fructose 1,6-bisphosphate (R13203, EC 2.7.1.56). Catalysed by 1-phosphofructokinase: pfkB (DC008_14550).
  D-Mannose <=> D-Mannose 6-phosphate. Protein N(pi)-phospho-L-histidine + D-Mannose <=> Protein histidine + D-Mannose 6-phosphate (R02630, EC 2.7.1.191). Catalysed by mannose PTS system EIIBCA component: DC008_13600.
  D-Fructose <=> D-Fructose 1-phosphate. Protein N(pi)-phospho-L-histidine + D-Fructose <=> Protein histidine + D-Fructose 1-phosphate (R03232, EC 2.7.1.202). Catalysed by fructose PTS system EIIBC or EIIC component: DC008_14545.
  alpha-D-Glucose <=> beta-D-Glucose (R01602, EC 5.1.3.3). Catalysed by aldose 1-epimerase: DC008_10220, DC008_10305, DC008_18560.
  beta-D-Glucose <=> beta-D-Glucose 6-phosphate. ATP + beta-D-Glucose <=> ADP + beta-D-Glucose 6-phosphate (R01600, EC 2.7.1.2). Catalysed by glucokinase: DC008_03555, DC008_09030, DC008_15485, DC008_28090.
  beta-D-Glucose <=> beta-D-Glucose 6-phosphate. Polyphosphate + beta-D-Glucose <=> Polyphosphate + beta-D-Glucose 6-phosphate (R02187, EC 2.7.1.63). Catalysed by polyphosphate glucokinase: DC008_22485.
  alpha-D-Glucose 6-phosphate <=> alpha-D-Glucose. Protein N(pi)-phospho-L-histidine + D-Glucose <=> Protein histidine + alpha-D-Glucose 6-phosphate (R02738, EC 2.7.1.199). Catalysed by sugar PTS system EIIA component: DC008_04990.
  CMP <=> Cytidine. CMP + H2O <=> Cytidine + Orthophosphate (R00511, EC 3.1.3.5). Catalysed by 5'-nucleotidase: DC008_16050; 5'-nucleotidase: DC008_12570.
  Cytidine <=> Uridine. Cytidine + H2O <=> Uridine + Ammonia (R01878, EC 3.5.4.5). Catalysed by cytidine deaminase: DC008_21815, DC008_32240.
  Uracil <=> Cytosine. Cytosine + H2O <=> Uracil + Ammonia (R00974, EC 3.5.4.1). Catalysed by cytosine/creatinine deaminase: DC008_20615; cytosine/creatinine deaminase: DC008_19995.
  Uracil <=> Pseudouridine 5'-phosphate. Uracil + D-Ribose 5-phosphate <=> Pseudouridine 5'-phosphate + H2O (R01055, EC 4.2.1.70). Catalysed by pseudouridylate synthase: DC008_08125.
  CDP <=> CMP. ATP + CMP <=> ADP + CDP (R00512, EC 2.7.4.25). Catalysed by CMP/dCMP kinase: DC008_06965.
  dCTP <=> dUTP. dCTP + H2O <=> dUTP + Ammonia (R02325, EC 3.5.4.13). Catalysed by dCTP deaminase: DC008_18270.
  dUDP <=> dUMP. ATP + dUMP <=> ADP + dUDP (R02098, EC 2.7.4.9). Catalysed by dTMP kinase: DC008_19200.
  Cadaverine <=> 5-Aminopentanal. Cadaverine + H2O + Oxygen <=> 5-Aminopentanal + Ammonia + Hydrogen peroxide (R06740, EC 1.4.3.21). Catalysed by primary-amine oxidase: DC008_27385.
  L-Serine <=> Dehydroalanine. L-Serine <=> Dehydroalanine + H2O (R00590, EC 4.3.1.17). Catalysed by L-serine dehydratase: DC008_24505.
  L-Serine <=> L-Cysteine. L-Serine + Hydrogen sulfide <=> L-Cysteine + H2O (R00891, EC 4.2.1.22). Catalysed by cystathionine beta-synthase: DC008_13915.
  L-Serine <=> 5,10-Methylenetetrahydromethanopterin. L-Serine + 5,6,7,8-Tetrahydromethanopterin <=> 5,10-Methylenetetrahydromethanopterin + Glycine + H2O (R09099, EC 2.1.2.1). Catalysed by glycine hydroxymethyltransferase: DC008_21515, DC008_23965, DC008_24510.
  D-Glycerate <=> 2-Hydroxy-3-oxopropanoate. D-Glycerate + NAD+ <=> 2-Hydroxy-3-oxopropanoate + NADH + H+ (R01745, EC 1.1.1.60). Catalysed by 2-hydroxy-3-oxopropionate reductase: DC008_27890.
  D-Glycerate <=> 2-Hydroxy-3-oxopropanoate. D-Glycerate + NADP+ <=> 2-Hydroxy-3-oxopropanoate + NADPH + H+ (R01747, EC 1.1.1.60). Catalysed by 2-hydroxy-3-oxopropionate reductase: DC008_27890.
  Chitin <=> N-Acetyl-D-glucosamine. Chitin + H2O <=> N-Acetyl-D-glucosamine + Chitin (R01206, EC 3.2.1.14). Catalysed by chitinase: DC008_05195, DC008_24025.
  Chitosan <=> D-Glucosaminide. Chitosan + H2O <=> D-Glucosaminide + Chitosan (R02833, EC 3.2.1.132). Catalysed by chitosanase: DC008_02340, DC008_08495.
  Chitin <=> Chitobiose. Chitin + H2O <=> Chitobiose + Chitin (R02334, EC 3.2.1.14). Catalysed by chitinase: DC008_05195, DC008_24025.
  Chitobiose <=> N-Acetyl-D-glucosamine. Chitobiose + H2O <=> 2 N-Acetyl-D-glucosamine (R00022, EC 3.2.1.52). Catalysed by beta-N-acetylhexosaminidase: DC008_12165, DC008_23275; hexosaminidase: DC008_02110, DC008_12290, DC008_13005, DC008_21680.
  Uroporphyrinogen I <=> Coproporphyrinogen I. Uroporphyrinogen I <=> Coproporphyrinogen I + 4 CO2 (R04972, EC 4.1.1.37). Catalysed by uroporphyrinogen decarboxylase: DC008_27015.
  Protoporphyrin <=> Magnesium protoporphyrin. ATP + Protoporphyrin + Magnesium cation + H2O <=> ADP + Orthophosphate + Magnesium protoporphyrin + 2 H+ (R03877, EC 6.6.1.1). Catalysed by magnesium chelatase subunit D: DC008_07470.
  Heme <=> Heme O. Heme + H2O + trans,trans-Farnesyl diphosphate <=> Heme O + Diphosphate (R07411, EC 2.5.1.141). Catalysed by heme o synthase: DC008_07890.
  Heme O <=> Heme A. Heme O + H2O + 2 Acceptor <=> Heme A + 2 Reduced acceptor (R07412, EC 1.17.99.9). Catalysed by heme a synthase: DC008_07870.
  Heme <=> Biliverdin. Heme + 6 Reduced ferredoxin + 3 Oxygen + 6 H+ <=> Biliverdin + Fe2+ + CO + 6 Oxidized ferredoxin + 3 H2O (R11579, EC 1.14.15.20). Catalysed by heme oxygenase (biliverdin-producing, ferredoxin): DC008_09650.
  Hydroxyproline <=> L-1-Pyrroline-3-hydroxy-5-carboxylate. Hydroxyproline + NAD+ <=> L-1-Pyrroline-3-hydroxy-5-carboxylate + NADH + H+ (R03291, EC 1.5.1.2). Catalysed by pyrroline-5-carboxylate reductase: proC.
  Hydroxyproline <=> L-1-Pyrroline-3-hydroxy-5-carboxylate. Hydroxyproline + NADP+ <=> L-1-Pyrroline-3-hydroxy-5-carboxylate + NADPH + H+ (R03293, EC 1.5.1.2). Catalysed by pyrroline-5-carboxylate reductase: proC.
  L-Proline <=> D-Proline (R01255, EC 5.1.1.4). Catalysed by proline racemase: DC008_29255.
  alpha-D-Ribose 1-phosphate <=> D-Ribose 5-phosphate (R01057, EC 5.4.2.2). Catalysed by phosphoglucomutase: DC008_33070.
  UMP <=> Uridine. UMP + H2O <=> Uridine + Orthophosphate (R00963, EC 3.1.3.5). Catalysed by 5'-nucleotidase: DC008_16050; 5'-nucleotidase: DC008_12570.
  UMP <=> Uracil. UMP + Diphosphate <=> Uracil + 5-Phospho-alpha-D-ribose 1-diphosphate (R00966, EC 2.4.2.9). Catalysed by uracil phosphoribosyltransferase: DC008_16650; pyrimidine operon attenuation protein / uracil phosphoribosyltransferase: DC008_05450.
  Thiamin diphosphate <=> Thiamin monophosphate. Thiamin diphosphate + H2O <=> Thiamin monophosphate + Orthophosphate (R00615, EC 3.6.1.-). Catalysed by ribosome biogenesis GTPase / thiamine phosphate phosphatase: rsgA.
  Thiamin diphosphate <=> Thiamin triphosphate. Thiamin diphosphate + ADP <=> Thiamin triphosphate + AMP (R11319, EC 2.7.4.3). Catalysed by adenylate kinase: DC008_20910.
  1-Phosphatidyl-D-myo-inositol <=> Inositol 1-phosphate. 1-Phosphatidyl-D-myo-inositol + H2O <=> Inositol 1-phosphate + 1,2-Diacyl-sn-glycerol (R03332, EC 3.1.4.3). Catalysed by phospholipase C: DC008_29335.
  Inositol 1-phosphate <=> myo-Inositol. Inositol 1-phosphate + H2O <=> myo-Inositol + Orthophosphate (R01185, EC 3.1.3.25). Catalysed by myo-inositol-1(or 4)-monophosphatase: DC008_26445.
  myo-Inositol <=> 2,4,6/3,5-Pentahydroxycyclohexanone. myo-Inositol + NAD+ <=> 2,4,6/3,5-Pentahydroxycyclohexanone + NADH + H+ (R01183, EC 1.1.1.18). Catalysed by myo-inositol 2-dehydrogenase / D-chiro-inositol 1-dehydrogenase: DC008_28080, DC008_30055, DC008_30065.
  2,4,6/3,5-Pentahydroxycyclohexanone <=> 3D-3,5/4-Trihydroxycyclohexane-1,2-dione. 2,4,6/3,5-Pentahydroxycyclohexanone <=> 3D-3,5/4-Trihydroxycyclohexane-1,2-dione + H2O (R02782, EC 4.2.1.44). Catalysed by inosose dehydratase: DC008_30050.
  3D-3,5/4-Trihydroxycyclohexane-1,2-dione <=> 5-Deoxy-D-glucuronate. 3D-3,5/4-Trihydroxycyclohexane-1,2-dione + H2O <=> 5-Deoxy-D-glucuronate (R08603, EC 3.7.1.22). Catalysed by 3D-(3,5/4)-trihydroxycyclohexane-1,2-dione acylhydrolase (decyclizing): iolD (DC008_30015).
  5-Deoxy-D-glucuronate <=> 2-Deoxy-5-keto-D-gluconic acid (R08503, EC 5.3.1.30). Catalysed by 5-deoxy-glucuronate isomerase: iolB (DC008_30020).
  1-Phosphatidyl-D-myo-inositol <=> Phosphatidyl-myo-inositol monomannoside. GDP-D-mannose + 1-Phosphatidyl-D-myo-inositol <=> GDP + Phosphatidyl-myo-inositol monomannoside (R12038, EC 2.4.1.345). Catalysed by phosphatidyl-myo-inositol alpha-mannosyltransferase: DC008_05625.
  Phosphatidyl-myo-inositol monomannoside <=> Triacylated phosphatidyl-myo-inositol monomannoside. Acyl-CoA + Phosphatidyl-myo-inositol monomannoside <=> CoA + Triacylated phosphatidyl-myo-inositol monomannoside (R12039, EC 2.3.1.265). Catalysed by phosphatidylinositol dimannoside acyltransferase: DC008_05630.
  Triacylated phosphatidyl-myo-inositol monomannoside <=> Triacylated phosphatidyl-myo-inositol dimannoside. GDP-D-mannose + Triacylated phosphatidyl-myo-inositol monomannoside <=> GDP + Triacylated phosphatidyl-myo-inositol dimannoside (R12041, EC 2.4.1.346). Catalysed by phosphatidyl-myo-inositol dimannoside synthase: DC008_09060.
  Phosphatidyl-myo-inositol monomannoside <=> Phosphatidyl-myo-inositol dimannoside. GDP-D-mannose + Phosphatidyl-myo-inositol monomannoside <=> GDP + Phosphatidyl-myo-inositol dimannoside (R12040, EC 2.4.1.346). Catalysed by phosphatidyl-myo-inositol dimannoside synthase: DC008_09060.
  Phosphatidyl-myo-inositol dimannoside <=> Triacylated phosphatidyl-myo-inositol dimannoside. Acyl-CoA + Phosphatidyl-myo-inositol dimannoside <=> CoA + Triacylated phosphatidyl-myo-inositol dimannoside (R12042, EC 2.3.1.265). Catalysed by phosphatidylinositol dimannoside acyltransferase: DC008_05630.
  Menaquinone <=> Menaquinol. Menaquinone + H+ + NADH <=> Menaquinol + NAD+ (R02964, EC 1.6.5.2). Catalysed by NAD(P)H dehydrogenase (quinone): DC008_33840; NAD(P)H dehydrogenase (quinone): DC008_00900, DC008_01085; NAD(P)H dehydrogenase (quinone): DC008_01345, DC008_20350.
  4-Hydroxybenzoate <=> 4-Hydroxybenzaldehyde. 4-Hydroxybenzaldehyde + NAD+ + H2O <=> 4-Hydroxybenzoate + NADH + H+ (R01293, EC 1.2.1.28). Catalysed by benzaldehyde dehydrogenase (NAD): DC008_31005.
  4-Hydroxybenzoate <=> 3,4-Dihydroxybenzoate. 4-Hydroxybenzoate + Oxygen + NADPH + H+ <=> 3,4-Dihydroxybenzoate + NADP+ + H2O (R01298, EC 1.14.13.2). Catalysed by p-hydroxybenzoate 3-monooxygenase: DC008_04625, DC008_31000.
  2-Polyprenyl-6-methoxy-1,4-benzoquinone <=> 2-Polyprenyl-3-methyl-6-methoxy-1,4-benzoquinone. 2-Polyprenyl-6-methoxy-1,4-benzoquinone + S-Adenosyl-L-methionine <=> 2-Polyprenyl-3-methyl-6-methoxy-1,4-benzoquinone + S-Adenosyl-L-homocysteine (R08774). Catalysed by demethylmenaquinone methyltransferase / 2-methoxy-6-polyprenyl-1,4-benzoquinol methylase: DC008_20175.
  Links Ubiquinol and Ubiquinone. 2 Ubiquinol + Oxygen + 4 H+ <=> 2 Ubiquinone + 2 H2O + 4 H+ (R11325, EC 7.1.1.7). Catalysed by cytochrome bd ubiquinol oxidase subunit I: DC008_01530, DC008_17275; cytochrome bd ubiquinol oxidase subunit II: DC008_01535, cydB (DC008_17270).
  L-Homocysteine <=> L-Methionine. S-Methyl-L-methionine + L-Homocysteine <=> 2 L-Methionine (R11063, EC 2.1.1.10). Catalysed by homocysteine S-methyltransferase: DC008_27565.
  meso-2,6-Diaminoheptanedioate <=> UDP-N-acetylmuramoyl-L-alanyl-gamma-D-glutamyl-meso-2,6-diaminopimelate. ATP + UDP-N-acetylmuramoyl-L-alanyl-D-glutamate + meso-2,6-Diaminoheptanedioate <=> ADP + Orthophosphate + UDP-N-acetylmuramoyl-L-alanyl-gamma-D-glutamyl-meso-2,6-diaminopimelate (R02788, EC 6.3.2.13). Catalysed by UDP-N-acetylmuramoyl-L-alanyl-D-glutamate--2,6-diaminopimelate ligase: DC008_08815.
  UDP-N-acetylmuramoyl-L-alanyl-gamma-D-glutamyl-meso-2,6-diaminopimelate <=> UDP-N-acetylmuramoyl-L-alanyl-D-glutamyl-6-carboxy-L-lysyl-D-alanyl-D-alanine. ATP + UDP-N-acetylmuramoyl-L-alanyl-gamma-D-glutamyl-meso-2,6-diaminopimelate + D-Alanyl-D-alanine <=> ADP + Orthophosphate + UDP-N-acetylmuramoyl-L-alanyl-D-glutamyl-6-carboxy-L-lysyl-D-alanyl-D-alanine (R04617, EC 6.3.2.10). Catalysed by UDP-N-acetylmuramoyl-tripeptide--D-alanyl-D-alanine ligase: DC008_08810.
  UDP-N-acetylmuramoyl-L-alanyl-D-glutamyl-6-carboxy-L-lysyl-D-alanyl-D-alanine <=> Undecaprenyl-diphospho-N-acetylmuramoyl-L-alanyl-D-glutamyl-meso-2,6-diaminopimeloyl-D-alanyl-D-alanine. UDP-N-acetylmuramoyl-L-alanyl-D-glutamyl-6-carboxy-L-lysyl-D-alanyl-D-alanine + di-trans,poly-cis-Undecaprenyl phosphate <=> UMP + Undecaprenyl-diphospho-N-acetylmuramoyl-L-alanyl-D-glutamyl-meso-2,6-diaminopimeloyl-D-alanyl-D-alanine (R05630, EC 2.7.8.13). Catalysed by phospho-N-acetylmuramoyl-pentapeptide-transferase: DC008_08805.
  Undecaprenyl-diphospho-N-acetylmuramoyl-L-alanyl-D-glutamyl-meso-2,6-diaminopimeloyl-D-alanyl-D-alanine <=> Undecaprenyl-diphospho-N-acetylmuramoyl-(N-acetylglucosamine)-L-alanyl-D-glutamyl-meso-2,6-diaminopimeloyl-D-alanyl-D-alanine. Undecaprenyl-diphospho-N-acetylmuramoyl-L-alanyl-D-glutamyl-meso-2,6-diaminopimeloyl-D-alanyl-D-alanine + UDP-N-acetyl-alpha-D-glucosamine <=> Undecaprenyl-diphospho-N-acetylmuramoyl-(N-acetylglucosamine)-L-alanyl-D-glutamyl-meso-2,6-diaminopimeloyl-D-alanyl-D-alanine + UDP (R05032, EC 2.4.1.227). Catalysed by UDP-N-acetylglucosamine--N-acetylmuramyl-(pentapeptide) pyrophosphoryl-undecaprenol N-acetylglucosamine transferase: murG (DC008_08790).
  Sucrose <=> D-Glucose + D-Fructose. Sucrose + H2O <=> D-Fructose + D-Glucose (R00801, EC 3.2.1.20). Catalysed by alpha-glucosidase: DC008_01130, DC008_05010, DC008_07940, DC008_09480, DC008_18095, DC008_29285.
  UDP-glucose <=> alpha,alpha'-Trehalose 6-phosphate. UDP-glucose + alpha-D-Glucose 6-phosphate <=> UDP + alpha,alpha'-Trehalose 6-phosphate (R02737, EC 2.4.1.15). Catalysed by trehalose 6-phosphate synthase: DC008_15465.
  alpha,alpha'-Trehalose 6-phosphate <=> alpha,alpha-Trehalose. alpha,alpha'-Trehalose 6-phosphate + H2O <=> alpha,alpha-Trehalose + Orthophosphate (R02778, EC 3.1.3.12). Catalysed by trehalose 6-phosphate phosphatase: otsB (DC008_15470).
  Cellulose <=> Cellobiose. Cellulose + H2O <=> Cellulose + Cellobiose (R02886, EC 3.2.1.91). Catalysed by cellulose 1,4-beta-cellobiosidase: DC008_26025.
  Cellobiose <=> D-Glucose. Cellobiose + H2O <=> 2 D-Glucose (R00306, EC 3.2.1.21). Catalysed by beta-glucosidase: DC008_10225; beta-glucosidase: DC008_10845, DC008_12355, DC008_28960, DC008_33230, DC008_33550.
  Cellulose <=> Cellodextrin. Cellulose + H2O <=> Cellulose + Cellodextrin (R11307, EC 3.2.1.4). Catalysed by endoglucanase: DC008_03420, DC008_05305, DC008_12555.
  Cellodextrin <=> Cellobiose. Cellodextrin + (n-2) H2O <=> (n-2) D-Glucose + Cellobiose (R02887, EC 3.2.1.21). Catalysed by beta-glucosidase: DC008_10225; beta-glucosidase: DC008_10845, DC008_12355, DC008_28960, DC008_33230, DC008_33550.
  Cellodextrin <=> Cellobiose (R11308, EC 3.2.1.4, 3.2.1.91). Catalysed by endoglucanase: DC008_03420, DC008_05305, DC008_12555; cellulose 1,4-beta-cellobiosidase: DC008_26025.
  beta-D-Glucoside <=> D-Glucose. beta-D-Glucoside + H2O <=> D-Glucose + ROH (R03527, EC 3.2.1.21). Catalysed by beta-glucosidase: DC008_10225; beta-glucosidase: DC008_10845, DC008_12355, DC008_28960, DC008_33230, DC008_33550.
  D-Glucuronolactone <=> D-Glucarate. D-Glucuronolactone + NAD+ + 2 H2O <=> D-Glucarate + NADH + H+ (R02957, EC 1.2.1.3). Catalysed by aldehyde dehydrogenase (NAD+): DC008_06630, DC008_09910, DC008_19310, DC008_21915.
  D-Glucarate <=> 5-Dehydro-4-deoxy-D-glucarate. D-Glucarate <=> 5-Dehydro-4-deoxy-D-glucarate + H2O (R02752, EC 4.2.1.40). Catalysed by glucarate dehydratase: gudD (DC008_30945).
  5-Dehydro-4-deoxy-D-glucarate <=> 2,5-Dioxopentanoate. 5-Dehydro-4-deoxy-D-glucarate <=> 2,5-Dioxopentanoate + H2O + CO2 (R02279, EC 4.2.1.41). Catalysed by 5-dehydro-4-deoxyglucarate dehydratase: DC008_07660, DC008_10920.
  D-Glucarate <=> 2-Dehydro-3-deoxy-D-glucarate. D-Glucarate <=> 2-Dehydro-3-deoxy-D-glucarate + H2O (R08056, EC 4.2.1.40). Catalysed by glucarate dehydratase: gudD.
  L-Xylulose <=> L-Xylulose 1-phosphate. ATP + L-Xylulose <=> ADP + L-Xylulose 1-phosphate (R01902, EC 2.7.1.5). Catalysed by rhamnulokinase: DC008_31240.
  O-Succinyl-L-homoserine <=> 2-Oxobutanoate. O-Succinyl-L-homoserine + H2O <=> 2-Oxobutanoate + Succinate + Ammonia (R00999, EC 2.5.1.48). Catalysed by cystathionine gamma-synthase: DC008_22095.
  O-Succinyl-L-homoserine <=> L-Homocysteine. O-Succinyl-L-homoserine + Hydrogen sulfide <=> L-Homocysteine + Succinate (R01288, EC 2.5.1.48). Catalysed by cystathionine gamma-synthase: DC008_22095.
  Indole-3-acetaldehyde <=> Indole-3-acetate. Indole-3-acetaldehyde + NAD+ + H2O <=> Indole-3-acetate + NADH + H+ (R02678, EC 1.2.1.3). Catalysed by aldehyde dehydrogenase (NAD+): DC008_06630, DC008_09910, DC008_19310, DC008_21915.
